Path2Models BMID000000140692: Alanine, aspartate and glutamate metabolism
Organism: Ignicoccus hospitalis (strain KIN4/I / DSM 18386 / JCM 14125)
20 reactions and 31 genes.
The model assigns no subsystems; reactions are grouped by the KEGG pathway of their KEGG reaction, so a group may be only a fragment of its pathway. Arrows are two-way because the pipeline did not curate directions.

reaction | equation | compartment | EC | gene rule | PMID
5-phosphoribosylamine:diphosphate phospho-alpha-D-ribosyltransferase (glutamate-amidating) | H2O + L-glutamine zwitterion + 5-phosphoribosyl diphosphate <=> diphosphate(3-) + 5-phosphonato-D-ribosylaminium(1-) + L-glutamate | intracellular | 2.4.2.14 | IGNI_RS03120 [Igni_0600] or purF [Igni_0902] or MetaCyc_GHYN_928_MONOMER or MetaCyc_GHYN_620_MONOMER | -
hydrogen-carbonate:L-glutamine amido-ligase (ADP-forming, carbamate-phosphorylating) | H2O + 2 ATP + L-glutamine zwitterion + bicarbonate <=> 2 H(+) + carbamoyl phosphate(2-) + 2 ADP + L-glutamate + phosphate | intracellular | 6.3.5.5 | carB [Igni_1399] or carA [Igni_1400] or MetaCyc_GHYN_1447_MONOMER or MetaCyc_GHYN_1448_MONOMER | -
carbamoyl-phosphate:L-aspartate carbamoyltransferase | H(+) + N-carbamoyl-L-aspartate(2-) + phosphate <=> carbamoyl phosphate(2-) + L-aspartate(1-) | intracellular | 2.1.3.2 | pyrI [Igni_0043] or pyrB [Igni_0044] or MetaCyc_GHYN_46_MONOMER or MetaCyc_GHYN_47_MONOMER | -
IMP:L-aspartate ligase (GDP-forming) | H(+) + IMP(2-) + L-aspartate(1-) + GTP <=> 2 H(+) + GDP(2-) + N(6)-(1,2-dicarboxylatoethyl)-AMP(4-) + phosphate | intracellular | 6.3.4.4 | IGNI_RS01790 [Igni_0346] or MetaCyc_GHYN_358_MONOMER | -
N6-(1,2-dicarboxyethyl)AMP AMP-lyase (fumarate-forming) | AMP + fumarate(2-) <=> N(6)-(1,2-dicarboxylatoethyl)-AMP(4-) | intracellular | 4.3.2.2 | purB [Igni_0400] or MetaCyc_GHYN_414_MONOMER | -
L-aspartate:L-glutamine amido-ligase (AMP-forming) | H2O + ATP + L-glutamine zwitterion + L-aspartate(1-) <=> H(+) + diphosphate(3-) + AMP + L-asparagine zwitterion + L-glutamate | intracellular | 6.3.5.4 | asnB [Igni_0570] or MetaCyc_GHYN_589_MONOMER | -
L-aspartate:ammonia ligase (AMP-forming) | H(+) + diphosphate(3-) + AMP + L-asparagine zwitterion <=> NH4(+) + ATP + L-aspartate(1-) | intracellular | 6.3.1.1, 6.3.5.4 | asnB [Igni_0570] or MetaCyc_GHYN_589_MONOMER | -
L-Aspartate:2-oxoglutarate aminotransferase | oxaloacetate + L-glutamate <=> 2-oxoglutarate + L-aspartate(1-) | intracellular | 2.6.1.1 | IGNI_RS02100 [Igni_0406] or MetaCyc_GHYN_972_MONOMER | -
L-glutamate:NAD+ oxidoreductase (transaminating) | H(+) + NADH(2-) + 2-oxoglutarate + L-glutamine zwitterion <=> NAD(+) + 2 L-glutamate | intracellular | 1.4.1.14 | IGNI_RS02100 [Igni_0406] or asnB [Igni_0570] | -
L-Glutamate:ammonia ligase (ADP-forming) | H(+) + L-glutamine zwitterion + ADP + phosphate <=> NH4(+) + ATP + L-glutamate | intracellular | 6.3.1.2 | glnA [Igni_1228] or MetaCyc_GHYN_1263_MONOMER | -
L-glutamine:D-fructose-6-phosphate isomerase (deaminating) | L-glutamine zwitterion + beta-D-fructofuranose 6-phosphate(2-) <=> 2-ammonio-2-deoxy-D-glucopyranose 6-phosphate(1-) + L-glutamate | intracellular | 2.6.1.16 | glmS [Igni_0171] or MetaCyc_GHYN_179_MONOMER | -
L-Glutamine amidohydrolase | H2O + L-glutamine zwitterion <=> NH4(+) + L-glutamate | intracellular | 1.4.1.13, 1.4.7.1, 3.5.1.2, 3.5.1.38, 4.3.3.6, 6.3.5.4, 6.3.5.5 | glnA [Igni_1228] or MetaCyc_GHYN_162_MONOMER or MetaCyc_GHYN_421_MONOMER or MetaCyc_GHYN_422_MONOMER or MetaCyc_GHYN_589_MONOMER or MetaCyc_GHYN_1447_MONOMER or MetaCyc_GHYN_1448_MONOMER | -
L-Glutamate:NADP+ oxidoreductase (transaminating) | H(+) + 2-oxoglutarate + L-glutamine zwitterion + NADPH <=> NADP(+) + 2 L-glutamate | intracellular | 1.4.1.13 | IGNI_RS02100 [Igni_0406] or asnB [Igni_0570] or MetaCyc_GHYN_421_MONOMER | -
L-glutamate:NAD+ oxidoreductase (deaminating) | H2O + NAD(+) + L-glutamate <=> H(+) + NADH(2-) + NH4(+) + 2-oxoglutarate | intracellular | 1.4.1.2, 1.4.1.3, 1.4.1.4 | IGNI_RS02100 [Igni_0406] | -
L-Glutamate:NADP+ oxidoreductase (deaminating) | H2O + NADP(+) + L-glutamate <=> H(+) + NH4(+) + 2-oxoglutarate + NADPH | intracellular | 1.4.1.13, 1.4.1.2, 1.4.1.3, 1.4.1.4 | IGNI_RS02100 [Igni_0406] or MetaCyc_GHYN_421_MONOMER | -
L-Alanine:2-oxoglutarate aminotransferase | pyruvate + L-glutamate <=> 2-oxoglutarate + L-alanine zwitterion | intracellular | 2.6.1.2 | IGNI_RS02100 [Igni_0406] | -
L-Asparagine amidohydrolase | NH4(+) + L-aspartate(1-) <=> L-asparagine zwitterion + H2O | intracellular | 3.5.1.1, 3.5.1.38, 3.5.5.4 | asnB [Igni_0570] | -
Carbon-dioxide:ammonia ligase (ADP-forming,carbamate-phosphorylating) | 3 H(+) + carbamoyl phosphate(2-) + 2 ADP + phosphate <=> CO(2) + NH4(+) + H2O + 2 ATP | intracellular | 6.3.4.16 | MetaCyc_GHYN_1447_MONOMER | -
L-Citrulline:L-aspartate ligase (AMP-forming) | H(+) + diphosphate(3-) + AMP + (N(omega)-L-arginino)succinate(1-) <=> L-citrulline zwitterion + ATP + L-aspartate(1-) | intracellular | 6.3.4.5 | IGNI_RS03310 [Igni_0635] or MetaCyc_GHYN_657_MONOMER | -
2-(Nomega-L-arginino)succinate arginine-lyase (fumarate-forming) | L-argininium(1+) + fumarate(2-) <=> (N(omega)-L-arginino)succinate(1-) | intracellular | 4.3.2.1 | argH [Igni_1430] or MetaCyc_GHYN_1481_MONOMER | -